One subsystem of AGORA2 Helicobacter pylori Hp P 30, a genome-scale metabolic model of Helicobacter pylori Hp P 30, version 2.01: 3 reactions and 7 genes.
Reactions are grouped by the subsystem they have in other AGORA2 strains.

- 2 H+ + 2 superoxide → Hydrogen peroxide + O2 in the cytoplasm. Superoxide Dismutase (EC 1.15.1.1), encoded by AYS07_RS02000.
- Hydrogen peroxide + Reduced thioredoxin → 2 H2O + Oxidized thioredoxin in the cytoplasm. hydrogen peroxide reductase (thioredoxin) (EC 1.11.1.7), encoded by AYS07_RS00270 or AYS07_RS06870.
- 2 Hydrogen peroxide → 2 H2O + O2 in the cytoplasm. Hydrogen-Peroxide:Hydrogen-Peroxide Oxidoreductase Ec:1.11.1.6, encoded by AYS07_RS07115 or WP_000247367.1 or WP_000719579.1 or AYS07_RS05350 or AYS07_RS05350 or AYS07_RS07115 or WP_000247367.1 or WP_000719579.1.

Subsystem: ROS detoxification